Reactions with no subsystem in Saccharomyces cerevisiae S288C (part 99 of 122)
Subsystem of modelSCE_COL (edkerk/pcSecYeastSpecies), a genome-scale metabolic model of Saccharomyces cerevisiae S288C. It holds 21256 reactions and 874 genes.

reaction | equation | compartment | EC | gene rule | PMID
r_YMR251W_peptide_translation | 1470 H2O + 735 ATP + 735 GTP + 23 Ala-tRNA(Ala) + 24 Arg-tRNA(Arg) + 20 Asn-tRNA(Asn) + 25 Asp-tRNA(Asp) + 5 Cys-tRNA(Cys) + 8 Gln-tRNA(Gln) + 23 Glu-tRNA(Glu) + 20 Gly-tRNA(Gly) + 11 His-tRNA(His) + 25 Ile-tRNA(Ile) + 28 Leu-tRNA(Leu) + 24 Lys-tRNA(Lys) + 3 Met-tRNA(Met) + 17 Phe-tRNA(Phe) + 20 Pro-tRNA(Pro) + 19 Ser-tRNA(Ser) + 23 Thr-tRNA(Thr) + 9 Trp-tRNA(Trp) + 20 Tyr-tRNA(Tyr) + 20 Val-tRNA(Val) -> 1470 H+ + 1470 phosphate + 735 ADP + 735 GDP + 23 tRNA(Ala) + 24 tRNA(Arg) + 20 tRNA(Asn) + 25 tRNA(Asp) + 5 tRNA(Cys) + 8 tRNA(Gln) + 23 tRNA(Glu) + 20 tRNA(Gly) + 11 tRNA(His) + 25 tRNA(Ile) + 28 tRNA(Leu) + 24 tRNA(Lys) + 3 tRNA(Met) + 17 tRNA(Phe) + 20 tRNA(Pro) + 19 tRNA(Ser) + 23 tRNA(Thr) + 9 tRNA(Trp) + 20 tRNA(Tyr) + 20 tRNA(Val) + YMR251W_peptide | cytoplasm | - | - | -
r_YMR256C_peptide_translation | 246 H2O + 123 ATP + 123 GTP + 8 Ala-tRNA(Ala) + 3 Arg-tRNA(Arg) + 2 Asn-tRNA(Asn) + 3 Gln-tRNA(Gln) + Gly-tRNA(Gly) + His-tRNA(His) + 6 Ile-tRNA(Ile) + 6 Leu-tRNA(Leu) + 6 Lys-tRNA(Lys) + 2 Met-tRNA(Met) + 3 Phe-tRNA(Phe) + 5 Pro-tRNA(Pro) + 3 Ser-tRNA(Ser) + 2 Thr-tRNA(Thr) + 2 Trp-tRNA(Trp) + 4 Tyr-tRNA(Tyr) + 4 Val-tRNA(Val) -> 246 H+ + 246 phosphate + 123 ADP + 123 GDP + 8 tRNA(Ala) + 3 tRNA(Arg) + 2 tRNA(Asn) + 3 tRNA(Gln) + tRNA(Gly) + tRNA(His) + 6 tRNA(Ile) + 6 tRNA(Leu) + 6 tRNA(Lys) + 2 tRNA(Met) + 3 tRNA(Phe) + 5 tRNA(Pro) + 3 tRNA(Ser) + 2 tRNA(Thr) + 2 tRNA(Trp) + 4 tRNA(Tyr) + 4 tRNA(Val) + YMR256C_peptide | cytoplasm | - | - | -
r_YMR261C_peptide_translation | 4222 H2O + 2111 ATP + 2111 GTP + 66 Ala-tRNA(Ala) + 43 Arg-tRNA(Arg) + 68 Asn-tRNA(Asn) + 57 Asp-tRNA(Asp) + 13 Cys-tRNA(Cys) + 40 Gln-tRNA(Gln) + 71 Glu-tRNA(Glu) + 40 Gly-tRNA(Gly) + 29 His-tRNA(His) + 68 Ile-tRNA(Ile) + 81 Leu-tRNA(Leu) + 67 Lys-tRNA(Lys) + 21 Met-tRNA(Met) + 50 Phe-tRNA(Phe) + 46 Pro-tRNA(Pro) + 122 Ser-tRNA(Ser) + 45 Thr-tRNA(Thr) + 13 Trp-tRNA(Trp) + 36 Tyr-tRNA(Tyr) + 79 Val-tRNA(Val) -> 4222 H+ + 4222 phosphate + 2111 ADP + 2111 GDP + 66 tRNA(Ala) + 43 tRNA(Arg) + 68 tRNA(Asn) + 57 tRNA(Asp) + 13 tRNA(Cys) + 40 tRNA(Gln) + 71 tRNA(Glu) + 40 tRNA(Gly) + 29 tRNA(His) + 68 tRNA(Ile) + 81 tRNA(Leu) + 67 tRNA(Lys) + 21 tRNA(Met) + 50 tRNA(Phe) + 46 tRNA(Pro) + 122 tRNA(Ser) + 45 tRNA(Thr) + 13 tRNA(Trp) + 36 tRNA(Tyr) + 79 tRNA(Val) + YMR261C_peptide | cytoplasm | - | - | -
r_YMR267W_peptide_translation | 1246 H2O + 623 ATP + 623 GTP + 8 Ala-tRNA(Ala) + 11 Arg-tRNA(Arg) + 22 Asn-tRNA(Asn) + 19 Asp-tRNA(Asp) + 4 Cys-tRNA(Cys) + 12 Gln-tRNA(Gln) + 21 Glu-tRNA(Glu) + 19 Gly-tRNA(Gly) + 8 His-tRNA(His) + 23 Ile-tRNA(Ile) + 30 Leu-tRNA(Leu) + 29 Lys-tRNA(Lys) + 5 Met-tRNA(Met) + 12 Phe-tRNA(Phe) + 16 Pro-tRNA(Pro) + 19 Ser-tRNA(Ser) + 17 Thr-tRNA(Thr) + 6 Trp-tRNA(Trp) + 11 Tyr-tRNA(Tyr) + 19 Val-tRNA(Val) -> 1246 H+ + 1246 phosphate + 623 ADP + 623 GDP + 8 tRNA(Ala) + 11 tRNA(Arg) + 22 tRNA(Asn) + 19 tRNA(Asp) + 4 tRNA(Cys) + 12 tRNA(Gln) + 21 tRNA(Glu) + 19 tRNA(Gly) + 8 tRNA(His) + 23 tRNA(Ile) + 30 tRNA(Leu) + 29 tRNA(Lys) + 5 tRNA(Met) + 12 tRNA(Phe) + 16 tRNA(Pro) + 19 tRNA(Ser) + 17 tRNA(Thr) + 6 tRNA(Trp) + 11 tRNA(Tyr) + 19 tRNA(Val) + YMR267W_peptide | cytoplasm | - | - | -
r_YMR271C_peptide_translation | 914 H2O + 457 ATP + 457 GTP + 21 Ala-tRNA(Ala) + 10 Arg-tRNA(Arg) + 9 Asn-tRNA(Asn) + 7 Asp-tRNA(Asp) + 3 Cys-tRNA(Cys) + 11 Gln-tRNA(Gln) + 15 Glu-tRNA(Glu) + 18 Gly-tRNA(Gly) + 2 His-tRNA(His) + 20 Ile-tRNA(Ile) + 20 Leu-tRNA(Leu) + 15 Lys-tRNA(Lys) + 4 Met-tRNA(Met) + 12 Phe-tRNA(Phe) + 6 Pro-tRNA(Pro) + 19 Ser-tRNA(Ser) + 11 Thr-tRNA(Thr) + 8 Tyr-tRNA(Tyr) + 17 Val-tRNA(Val) -> 914 H+ + 914 phosphate + 457 ADP + 457 GDP + 21 tRNA(Ala) + 10 tRNA(Arg) + 9 tRNA(Asn) + 7 tRNA(Asp) + 3 tRNA(Cys) + 11 tRNA(Gln) + 15 tRNA(Glu) + 18 tRNA(Gly) + 2 tRNA(His) + 20 tRNA(Ile) + 20 tRNA(Leu) + 15 tRNA(Lys) + 4 tRNA(Met) + 12 tRNA(Phe) + 6 tRNA(Pro) + 19 tRNA(Ser) + 11 tRNA(Thr) + 8 tRNA(Tyr) + 17 tRNA(Val) + YMR271C_peptide | cytoplasm | - | - | -
r_YMR272C_peptide_translation | 1542 H2O + 771 ATP + 771 GTP + 22 Ala-tRNA(Ala) + 10 Arg-tRNA(Arg) + 13 Asn-tRNA(Asn) + 24 Asp-tRNA(Asp) + 7 Cys-tRNA(Cys) + 7 Gln-tRNA(Gln) + 23 Glu-tRNA(Glu) + 20 Gly-tRNA(Gly) + 21 His-tRNA(His) + 12 Ile-tRNA(Ile) + 46 Leu-tRNA(Leu) + 27 Lys-tRNA(Lys) + 10 Met-tRNA(Met) + 29 Phe-tRNA(Phe) + 18 Pro-tRNA(Pro) + 18 Ser-tRNA(Ser) + 21 Thr-tRNA(Thr) + 9 Trp-tRNA(Trp) + 24 Tyr-tRNA(Tyr) + 24 Val-tRNA(Val) -> 1542 H+ + 1542 phosphate + 771 ADP + 771 GDP + 22 tRNA(Ala) + 10 tRNA(Arg) + 13 tRNA(Asn) + 24 tRNA(Asp) + 7 tRNA(Cys) + 7 tRNA(Gln) + 23 tRNA(Glu) + 20 tRNA(Gly) + 21 tRNA(His) + 12 tRNA(Ile) + 46 tRNA(Leu) + 27 tRNA(Lys) + 10 tRNA(Met) + 29 tRNA(Phe) + 18 tRNA(Pro) + 18 tRNA(Ser) + 21 tRNA(Thr) + 9 tRNA(Trp) + 24 tRNA(Tyr) + 24 tRNA(Val) + YMR272C_peptide | cytoplasm | - | - | -
r_YMR278W_peptide_translation | 2494 H2O + 1247 ATP + 1247 GTP + 38 Ala-tRNA(Ala) + 21 Arg-tRNA(Arg) + 32 Asn-tRNA(Asn) + 38 Asp-tRNA(Asp) + 6 Cys-tRNA(Cys) + 22 Gln-tRNA(Gln) + 43 Glu-tRNA(Glu) + 36 Gly-tRNA(Gly) + 19 His-tRNA(His) + 35 Ile-tRNA(Ile) + 50 Leu-tRNA(Leu) + 47 Lys-tRNA(Lys) + 18 Met-tRNA(Met) + 35 Phe-tRNA(Phe) + 35 Pro-tRNA(Pro) + 35 Ser-tRNA(Ser) + 30 Thr-tRNA(Thr) + 10 Trp-tRNA(Trp) + 28 Tyr-tRNA(Tyr) + 45 Val-tRNA(Val) -> 2494 H+ + 2494 phosphate + 1247 ADP + 1247 GDP + 38 tRNA(Ala) + 21 tRNA(Arg) + 32 tRNA(Asn) + 38 tRNA(Asp) + 6 tRNA(Cys) + 22 tRNA(Gln) + 43 tRNA(Glu) + 36 tRNA(Gly) + 19 tRNA(His) + 35 tRNA(Ile) + 50 tRNA(Leu) + 47 tRNA(Lys) + 18 tRNA(Met) + 35 tRNA(Phe) + 35 tRNA(Pro) + 35 tRNA(Ser) + 30 tRNA(Thr) + 10 tRNA(Trp) + 28 tRNA(Tyr) + 45 tRNA(Val) + YMR278W_peptide | cytoplasm | - | - | -
r_YMR281W_peptide_translation | 1222 H2O + 611 ATP + 611 GTP + 18 Ala-tRNA(Ala) + 13 Arg-tRNA(Arg) + 22 Asn-tRNA(Asn) + 15 Asp-tRNA(Asp) + 2 Cys-tRNA(Cys) + 11 Gln-tRNA(Gln) + 13 Glu-tRNA(Glu) + 7 Gly-tRNA(Gly) + 10 His-tRNA(His) + 28 Ile-tRNA(Ile) + 29 Leu-tRNA(Leu) + 20 Lys-tRNA(Lys) + 8 Met-tRNA(Met) + 17 Phe-tRNA(Phe) + 12 Pro-tRNA(Pro) + 22 Ser-tRNA(Ser) + 14 Thr-tRNA(Thr) + 5 Trp-tRNA(Trp) + 17 Tyr-tRNA(Tyr) + 22 Val-tRNA(Val) -> 1222 H+ + 1222 phosphate + 611 ADP + 611 GDP + 18 tRNA(Ala) + 13 tRNA(Arg) + 22 tRNA(Asn) + 15 tRNA(Asp) + 2 tRNA(Cys) + 11 tRNA(Gln) + 13 tRNA(Glu) + 7 tRNA(Gly) + 10 tRNA(His) + 28 tRNA(Ile) + 29 tRNA(Leu) + 20 tRNA(Lys) + 8 tRNA(Met) + 17 tRNA(Phe) + 12 tRNA(Pro) + 22 tRNA(Ser) + 14 tRNA(Thr) + 5 tRNA(Trp) + 17 tRNA(Tyr) + 22 tRNA(Val) + YMR281W_peptide | cytoplasm | - | - | -
r_YMR289W_peptide_translation | 1502 H2O + 751 ATP + 751 GTP + 14 Ala-tRNA(Ala) + 22 Arg-tRNA(Arg) + 21 Asn-tRNA(Asn) + 24 Asp-tRNA(Asp) + 8 Cys-tRNA(Cys) + 13 Gln-tRNA(Gln) + 26 Glu-tRNA(Glu) + 22 Gly-tRNA(Gly) + 5 His-tRNA(His) + 28 Ile-tRNA(Ile) + 37 Leu-tRNA(Leu) + 22 Lys-tRNA(Lys) + 14 Met-tRNA(Met) + 14 Phe-tRNA(Phe) + 12 Pro-tRNA(Pro) + 29 Ser-tRNA(Ser) + 23 Thr-tRNA(Thr) + 3 Trp-tRNA(Trp) + 15 Tyr-tRNA(Tyr) + 23 Val-tRNA(Val) -> 1502 H+ + 1502 phosphate + 751 ADP + 751 GDP + 14 tRNA(Ala) + 22 tRNA(Arg) + 21 tRNA(Asn) + 24 tRNA(Asp) + 8 tRNA(Cys) + 13 tRNA(Gln) + 26 tRNA(Glu) + 22 tRNA(Gly) + 5 tRNA(His) + 28 tRNA(Ile) + 37 tRNA(Leu) + 22 tRNA(Lys) + 14 tRNA(Met) + 14 tRNA(Phe) + 12 tRNA(Pro) + 29 tRNA(Ser) + 23 tRNA(Thr) + 3 tRNA(Trp) + 15 tRNA(Tyr) + 23 tRNA(Val) + YMR289W_peptide | cytoplasm | - | - | -
r_YMR293C_peptide_translation | 1862 H2O + 931 ATP + 931 GTP + 20 Ala-tRNA(Ala) + 19 Arg-tRNA(Arg) + 23 Asn-tRNA(Asn) + 26 Asp-tRNA(Asp) + 6 Cys-tRNA(Cys) + 5 Gln-tRNA(Gln) + 24 Glu-tRNA(Glu) + 37 Gly-tRNA(Gly) + 7 His-tRNA(His) + 34 Ile-tRNA(Ile) + 50 Leu-tRNA(Leu) + 37 Lys-tRNA(Lys) + 8 Met-tRNA(Met) + 22 Phe-tRNA(Phe) + 27 Pro-tRNA(Pro) + 49 Ser-tRNA(Ser) + 23 Thr-tRNA(Thr) + 17 Tyr-tRNA(Tyr) + 31 Val-tRNA(Val) -> 1862 H+ + 1862 phosphate + 931 ADP + 931 GDP + 20 tRNA(Ala) + 19 tRNA(Arg) + 23 tRNA(Asn) + 26 tRNA(Asp) + 6 tRNA(Cys) + 5 tRNA(Gln) + 24 tRNA(Glu) + 37 tRNA(Gly) + 7 tRNA(His) + 34 tRNA(Ile) + 50 tRNA(Leu) + 37 tRNA(Lys) + 8 tRNA(Met) + 22 tRNA(Phe) + 27 tRNA(Pro) + 49 tRNA(Ser) + 23 tRNA(Thr) + 17 tRNA(Tyr) + 31 tRNA(Val) + YMR293C_peptide | cytoplasm | - | - | -
r_YMR296C_peptide_translation | 2238 H2O + 1119 ATP + 1119 GTP + 36 Ala-tRNA(Ala) + 14 Arg-tRNA(Arg) + 29 Asn-tRNA(Asn) + 24 Asp-tRNA(Asp) + 12 Cys-tRNA(Cys) + 30 Gln-tRNA(Gln) + 33 Glu-tRNA(Glu) + 26 Gly-tRNA(Gly) + 12 His-tRNA(His) + 34 Ile-tRNA(Ile) + 58 Leu-tRNA(Leu) + 34 Lys-tRNA(Lys) + 11 Met-tRNA(Met) + 24 Phe-tRNA(Phe) + 30 Pro-tRNA(Pro) + 47 Ser-tRNA(Ser) + 38 Thr-tRNA(Thr) + 3 Trp-tRNA(Trp) + 24 Tyr-tRNA(Tyr) + 40 Val-tRNA(Val) -> 2238 H+ + 2238 phosphate + 1119 ADP + 1119 GDP + 36 tRNA(Ala) + 14 tRNA(Arg) + 29 tRNA(Asn) + 24 tRNA(Asp) + 12 tRNA(Cys) + 30 tRNA(Gln) + 33 tRNA(Glu) + 26 tRNA(Gly) + 12 tRNA(His) + 34 tRNA(Ile) + 58 tRNA(Leu) + 34 tRNA(Lys) + 11 tRNA(Met) + 24 tRNA(Phe) + 30 tRNA(Pro) + 47 tRNA(Ser) + 38 tRNA(Thr) + 3 tRNA(Trp) + 24 tRNA(Tyr) + 40 tRNA(Val) + YMR296C_peptide | cytoplasm | - | - | -
r_YMR298W_peptide_translation | 606 H2O + 303 ATP + 303 GTP + 7 Ala-tRNA(Ala) + 6 Arg-tRNA(Arg) + 5 Asn-tRNA(Asn) + 8 Asp-tRNA(Asp) + 5 Cys-tRNA(Cys) + 3 Gln-tRNA(Gln) + 11 Glu-tRNA(Glu) + 8 Gly-tRNA(Gly) + 5 His-tRNA(His) + 14 Ile-tRNA(Ile) + 8 Leu-tRNA(Leu) + 11 Lys-tRNA(Lys) + 3 Met-tRNA(Met) + 6 Phe-tRNA(Phe) + 12 Pro-tRNA(Pro) + 9 Ser-tRNA(Ser) + 9 Thr-tRNA(Thr) + 2 Trp-tRNA(Trp) + 10 Tyr-tRNA(Tyr) + 9 Val-tRNA(Val) -> 606 H+ + 606 phosphate + 303 ADP + 303 GDP + 7 tRNA(Ala) + 6 tRNA(Arg) + 5 tRNA(Asn) + 8 tRNA(Asp) + 5 tRNA(Cys) + 3 tRNA(Gln) + 11 tRNA(Glu) + 8 tRNA(Gly) + 5 tRNA(His) + 14 tRNA(Ile) + 8 tRNA(Leu) + 11 tRNA(Lys) + 3 tRNA(Met) + 6 tRNA(Phe) + 12 tRNA(Pro) + 9 tRNA(Ser) + 9 tRNA(Thr) + 2 tRNA(Trp) + 10 tRNA(Tyr) + 9 tRNA(Val) + YMR298W_peptide | cytoplasm | - | - | -
r_YMR300C_peptide_translation | 2046 H2O + 1023 ATP + 1023 GTP + 39 Ala-tRNA(Ala) + 31 Arg-tRNA(Arg) + 31 Asn-tRNA(Asn) + 31 Asp-tRNA(Asp) + 14 Cys-tRNA(Cys) + 12 Gln-tRNA(Gln) + 36 Glu-tRNA(Glu) + 41 Gly-tRNA(Gly) + 10 His-tRNA(His) + 32 Ile-tRNA(Ile) + 38 Leu-tRNA(Leu) + 29 Lys-tRNA(Lys) + 11 Met-tRNA(Met) + 20 Phe-tRNA(Phe) + 21 Pro-tRNA(Pro) + 28 Ser-tRNA(Ser) + 23 Thr-tRNA(Thr) + 25 Tyr-tRNA(Tyr) + 39 Val-tRNA(Val) -> 2046 H+ + 2046 phosphate + 1023 ADP + 1023 GDP + 39 tRNA(Ala) + 31 tRNA(Arg) + 31 tRNA(Asn) + 31 tRNA(Asp) + 14 tRNA(Cys) + 12 tRNA(Gln) + 36 tRNA(Glu) + 41 tRNA(Gly) + 10 tRNA(His) + 32 tRNA(Ile) + 38 tRNA(Leu) + 29 tRNA(Lys) + 11 tRNA(Met) + 20 tRNA(Phe) + 21 tRNA(Pro) + 28 tRNA(Ser) + 23 tRNA(Thr) + 25 tRNA(Tyr) + 39 tRNA(Val) + YMR300C_peptide | cytoplasm | - | - | -
r_YMR301C_peptide_translation | 2766 H2O + 1383 ATP + 1383 GTP + 49 Ala-tRNA(Ala) + 40 Arg-tRNA(Arg) + 34 Asn-tRNA(Asn) + 35 Asp-tRNA(Asp) + 4 Cys-tRNA(Cys) + 27 Gln-tRNA(Gln) + 29 Glu-tRNA(Glu) + 41 Gly-tRNA(Gly) + 11 His-tRNA(His) + 56 Ile-tRNA(Ile) + 80 Leu-tRNA(Leu) + 47 Lys-tRNA(Lys) + 16 Met-tRNA(Met) + 37 Phe-tRNA(Phe) + 23 Pro-tRNA(Pro) + 44 Ser-tRNA(Ser) + 46 Thr-tRNA(Thr) + 8 Trp-tRNA(Trp) + 16 Tyr-tRNA(Tyr) + 48 Val-tRNA(Val) -> 2766 H+ + 2766 phosphate + 1383 ADP + 1383 GDP + 49 tRNA(Ala) + 40 tRNA(Arg) + 34 tRNA(Asn) + 35 tRNA(Asp) + 4 tRNA(Cys) + 27 tRNA(Gln) + 29 tRNA(Glu) + 41 tRNA(Gly) + 11 tRNA(His) + 56 tRNA(Ile) + 80 tRNA(Leu) + 47 tRNA(Lys) + 16 tRNA(Met) + 37 tRNA(Phe) + 23 tRNA(Pro) + 44 tRNA(Ser) + 46 tRNA(Thr) + 8 tRNA(Trp) + 16 tRNA(Tyr) + 48 tRNA(Val) + YMR301C_peptide | cytoplasm | - | - | -
r_YMR303C_peptide_translation | 1398 H2O + 699 ATP + 699 GTP + 37 Ala-tRNA(Ala) + 8 Arg-tRNA(Arg) + 13 Asn-tRNA(Asn) + 15 Asp-tRNA(Asp) + 8 Cys-tRNA(Cys) + 6 Gln-tRNA(Gln) + 21 Glu-tRNA(Glu) + 42 Gly-tRNA(Gly) + 11 His-tRNA(His) + 22 Ile-tRNA(Ile) + 25 Leu-tRNA(Leu) + 24 Lys-tRNA(Lys) + 6 Met-tRNA(Met) + 8 Phe-tRNA(Phe) + 15 Pro-tRNA(Pro) + 24 Ser-tRNA(Ser) + 14 Thr-tRNA(Thr) + 5 Trp-tRNA(Trp) + 13 Tyr-tRNA(Tyr) + 32 Val-tRNA(Val) -> 1398 H+ + 1398 phosphate + 699 ADP + 699 GDP + 37 tRNA(Ala) + 8 tRNA(Arg) + 13 tRNA(Asn) + 15 tRNA(Asp) + 8 tRNA(Cys) + 6 tRNA(Gln) + 21 tRNA(Glu) + 42 tRNA(Gly) + 11 tRNA(His) + 22 tRNA(Ile) + 25 tRNA(Leu) + 24 tRNA(Lys) + 6 tRNA(Met) + 8 tRNA(Phe) + 15 tRNA(Pro) + 24 tRNA(Ser) + 14 tRNA(Thr) + 5 tRNA(Trp) + 13 tRNA(Tyr) + 32 tRNA(Val) + YMR303C_peptide | cytoplasm | - | - | -
r_YMR306W_peptide_translation | 7146 H2O + 3573 ATP + 3573 GTP + 92 Ala-tRNA(Ala) + 82 Arg-tRNA(Arg) + 80 Asn-tRNA(Asn) + 70 Asp-tRNA(Asp) + 26 Cys-tRNA(Cys) + 61 Gln-tRNA(Gln) + 103 Glu-tRNA(Glu) + 89 Gly-tRNA(Gly) + 38 His-tRNA(His) + 132 Ile-tRNA(Ile) + 206 Leu-tRNA(Leu) + 100 Lys-tRNA(Lys) + 44 Met-tRNA(Met) + 154 Phe-tRNA(Phe) + 75 Pro-tRNA(Pro) + 133 Ser-tRNA(Ser) + 96 Thr-tRNA(Thr) + 39 Trp-tRNA(Trp) + 81 Tyr-tRNA(Tyr) + 85 Val-tRNA(Val) -> 7146 H+ + 7146 phosphate + 3573 ADP + 3573 GDP + 92 tRNA(Ala) + 82 tRNA(Arg) + 80 tRNA(Asn) + 70 tRNA(Asp) + 26 tRNA(Cys) + 61 tRNA(Gln) + 103 tRNA(Glu) + 89 tRNA(Gly) + 38 tRNA(His) + 132 tRNA(Ile) + 206 tRNA(Leu) + 100 tRNA(Lys) + 44 tRNA(Met) + 154 tRNA(Phe) + 75 tRNA(Pro) + 133 tRNA(Ser) + 96 tRNA(Thr) + 39 tRNA(Trp) + 81 tRNA(Tyr) + 85 tRNA(Val) + YMR306W_peptide | cytoplasm | - | - | -
r_YMR313C_peptide_translation | 2574 H2O + 1287 ATP + 1287 GTP + 26 Ala-tRNA(Ala) + 30 Arg-tRNA(Arg) + 43 Asn-tRNA(Asn) + 24 Asp-tRNA(Asp) + 12 Cys-tRNA(Cys) + 22 Gln-tRNA(Gln) + 41 Glu-tRNA(Glu) + 27 Gly-tRNA(Gly) + 12 His-tRNA(His) + 54 Ile-tRNA(Ile) + 80 Leu-tRNA(Leu) + 43 Lys-tRNA(Lys) + 15 Met-tRNA(Met) + 27 Phe-tRNA(Phe) + 32 Pro-tRNA(Pro) + 43 Ser-tRNA(Ser) + 39 Thr-tRNA(Thr) + 7 Trp-tRNA(Trp) + 27 Tyr-tRNA(Tyr) + 39 Val-tRNA(Val) -> 2574 H+ + 2574 phosphate + 1287 ADP + 1287 GDP + 26 tRNA(Ala) + 30 tRNA(Arg) + 43 tRNA(Asn) + 24 tRNA(Asp) + 12 tRNA(Cys) + 22 tRNA(Gln) + 41 tRNA(Glu) + 27 tRNA(Gly) + 12 tRNA(His) + 54 tRNA(Ile) + 80 tRNA(Leu) + 43 tRNA(Lys) + 15 tRNA(Met) + 27 tRNA(Phe) + 32 tRNA(Pro) + 43 tRNA(Ser) + 39 tRNA(Thr) + 7 tRNA(Trp) + 27 tRNA(Tyr) + 39 tRNA(Val) + YMR313C_peptide | cytoplasm | - | - | -
r_YMR318C_peptide_translation | 1446 H2O + 723 ATP + 723 GTP + 19 Ala-tRNA(Ala) + 11 Arg-tRNA(Arg) + 10 Asn-tRNA(Asn) + 20 Asp-tRNA(Asp) + 10 Cys-tRNA(Cys) + 7 Gln-tRNA(Gln) + 25 Glu-tRNA(Glu) + 38 Gly-tRNA(Gly) + 11 His-tRNA(His) + 24 Ile-tRNA(Ile) + 24 Leu-tRNA(Leu) + 30 Lys-tRNA(Lys) + 12 Met-tRNA(Met) + 11 Phe-tRNA(Phe) + 18 Pro-tRNA(Pro) + 26 Ser-tRNA(Ser) + 12 Thr-tRNA(Thr) + 4 Trp-tRNA(Trp) + 17 Tyr-tRNA(Tyr) + 32 Val-tRNA(Val) -> 1446 H+ + 1446 phosphate + 723 ADP + 723 GDP + 19 tRNA(Ala) + 11 tRNA(Arg) + 10 tRNA(Asn) + 20 tRNA(Asp) + 10 tRNA(Cys) + 7 tRNA(Gln) + 25 tRNA(Glu) + 38 tRNA(Gly) + 11 tRNA(His) + 24 tRNA(Ile) + 24 tRNA(Leu) + 30 tRNA(Lys) + 12 tRNA(Met) + 11 tRNA(Phe) + 18 tRNA(Pro) + 26 tRNA(Ser) + 12 tRNA(Thr) + 4 tRNA(Trp) + 17 tRNA(Tyr) + 32 tRNA(Val) + YMR318C_peptide | cytoplasm | - | - | -
r_YMR319C_peptide_translation | 2214 H2O + 1107 ATP + 1107 GTP + 31 Ala-tRNA(Ala) + 30 Arg-tRNA(Arg) + 24 Asn-tRNA(Asn) + 32 Asp-tRNA(Asp) + 9 Cys-tRNA(Cys) + 17 Gln-tRNA(Gln) + 35 Glu-tRNA(Glu) + 38 Gly-tRNA(Gly) + 10 His-tRNA(His) + 53 Ile-tRNA(Ile) + 41 Leu-tRNA(Leu) + 23 Lys-tRNA(Lys) + 14 Met-tRNA(Met) + 28 Phe-tRNA(Phe) + 19 Pro-tRNA(Pro) + 34 Ser-tRNA(Ser) + 36 Thr-tRNA(Thr) + 16 Trp-tRNA(Trp) + 19 Tyr-tRNA(Tyr) + 44 Val-tRNA(Val) -> 2214 H+ + 2214 phosphate + 1107 ADP + 1107 GDP + 31 tRNA(Ala) + 30 tRNA(Arg) + 24 tRNA(Asn) + 32 tRNA(Asp) + 9 tRNA(Cys) + 17 tRNA(Gln) + 35 tRNA(Glu) + 38 tRNA(Gly) + 10 tRNA(His) + 53 tRNA(Ile) + 41 tRNA(Leu) + 23 tRNA(Lys) + 14 tRNA(Met) + 28 tRNA(Phe) + 19 tRNA(Pro) + 34 tRNA(Ser) + 36 tRNA(Thr) + 16 tRNA(Trp) + 19 tRNA(Tyr) + 44 tRNA(Val) + YMR319C_peptide | cytoplasm | - | - | -
r_YMR322C_peptide_translation | 954 H2O + 477 ATP + 477 GTP + 23 Ala-tRNA(Ala) + 9 Arg-tRNA(Arg) + 12 Asn-tRNA(Asn) + 15 Asp-tRNA(Asp) + Cys-tRNA(Cys) + Gln-tRNA(Gln) + 12 Glu-tRNA(Glu) + 21 Gly-tRNA(Gly) + 6 His-tRNA(His) + 19 Ile-tRNA(Ile) + 18 Leu-tRNA(Leu) + 19 Lys-tRNA(Lys) + 3 Met-tRNA(Met) + 15 Phe-tRNA(Phe) + 9 Pro-tRNA(Pro) + 15 Ser-tRNA(Ser) + 16 Thr-tRNA(Thr) + 2 Trp-tRNA(Trp) + 10 Tyr-tRNA(Tyr) + 12 Val-tRNA(Val) -> 954 H+ + 954 phosphate + 477 ADP + 477 GDP + 23 tRNA(Ala) + 9 tRNA(Arg) + 12 tRNA(Asn) + 15 tRNA(Asp) + tRNA(Cys) + tRNA(Gln) + 12 tRNA(Glu) + 21 tRNA(Gly) + 6 tRNA(His) + 19 tRNA(Ile) + 18 tRNA(Leu) + 19 tRNA(Lys) + 3 tRNA(Met) + 15 tRNA(Phe) + 9 tRNA(Pro) + 15 tRNA(Ser) + 16 tRNA(Thr) + 2 tRNA(Trp) + 10 tRNA(Tyr) + 12 tRNA(Val) + YMR322C_peptide | cytoplasm | - | - | -
r_YMR323W_peptide_translation | 1754 H2O + 877 ATP + 877 GTP + 46 Ala-tRNA(Ala) + 17 Arg-tRNA(Arg) + 21 Asn-tRNA(Asn) + 27 Asp-tRNA(Asp) + 7 Cys-tRNA(Cys) + 11 Gln-tRNA(Gln) + 30 Glu-tRNA(Glu) + 38 Gly-tRNA(Gly) + 10 His-tRNA(His) + 33 Ile-tRNA(Ile) + 37 Leu-tRNA(Leu) + 26 Lys-tRNA(Lys) + 9 Met-tRNA(Met) + 12 Phe-tRNA(Phe) + 16 Pro-tRNA(Pro) + 32 Ser-tRNA(Ser) + 19 Thr-tRNA(Thr) + 5 Trp-tRNA(Trp) + 14 Tyr-tRNA(Tyr) + 28 Val-tRNA(Val) -> 1754 H+ + 1754 phosphate + 877 ADP + 877 GDP + 46 tRNA(Ala) + 17 tRNA(Arg) + 21 tRNA(Asn) + 27 tRNA(Asp) + 7 tRNA(Cys) + 11 tRNA(Gln) + 30 tRNA(Glu) + 38 tRNA(Gly) + 10 tRNA(His) + 33 tRNA(Ile) + 37 tRNA(Leu) + 26 tRNA(Lys) + 9 tRNA(Met) + 12 tRNA(Phe) + 16 tRNA(Pro) + 32 tRNA(Ser) + 19 tRNA(Thr) + 5 tRNA(Trp) + 14 tRNA(Tyr) + 28 tRNA(Val) + YMR323W_peptide | cytoplasm | - | - | -
r_YNL003C_peptide_translation | 1142 H2O + 571 ATP + 571 GTP + 24 Ala-tRNA(Ala) + 14 Arg-tRNA(Arg) + 8 Asn-tRNA(Asn) + 6 Asp-tRNA(Asp) + 4 Cys-tRNA(Cys) + 10 Gln-tRNA(Gln) + 11 Glu-tRNA(Glu) + 27 Gly-tRNA(Gly) + 3 His-tRNA(His) + 20 Ile-tRNA(Ile) + 25 Leu-tRNA(Leu) + 16 Lys-tRNA(Lys) + 9 Met-tRNA(Met) + 15 Phe-tRNA(Phe) + 11 Pro-tRNA(Pro) + 28 Ser-tRNA(Ser) + 24 Thr-tRNA(Thr) + 5 Trp-tRNA(Trp) + 11 Tyr-tRNA(Tyr) + 14 Val-tRNA(Val) -> 1142 H+ + 1142 phosphate + 571 ADP + 571 GDP + 24 tRNA(Ala) + 14 tRNA(Arg) + 8 tRNA(Asn) + 6 tRNA(Asp) + 4 tRNA(Cys) + 10 tRNA(Gln) + 11 tRNA(Glu) + 27 tRNA(Gly) + 3 tRNA(His) + 20 tRNA(Ile) + 25 tRNA(Leu) + 16 tRNA(Lys) + 9 tRNA(Met) + 15 tRNA(Phe) + 11 tRNA(Pro) + 28 tRNA(Ser) + 24 tRNA(Thr) + 5 tRNA(Trp) + 11 tRNA(Tyr) + 14 tRNA(Val) + YNL003C_peptide | cytoplasm | - | - | -
r_YNL009W_peptide_translation | 1686 H2O + 843 ATP + 843 GTP + 24 Ala-tRNA(Ala) + 19 Arg-tRNA(Arg) + 18 Asn-tRNA(Asn) + 31 Asp-tRNA(Asp) + 2 Cys-tRNA(Cys) + 15 Gln-tRNA(Gln) + 24 Glu-tRNA(Glu) + 27 Gly-tRNA(Gly) + 7 His-tRNA(His) + 36 Ile-tRNA(Ile) + 35 Leu-tRNA(Leu) + 47 Lys-tRNA(Lys) + 16 Met-tRNA(Met) + 21 Phe-tRNA(Phe) + 12 Pro-tRNA(Pro) + 22 Ser-tRNA(Ser) + 29 Thr-tRNA(Thr) + 4 Trp-tRNA(Trp) + 12 Tyr-tRNA(Tyr) + 20 Val-tRNA(Val) -> 1686 H+ + 1686 phosphate + 843 ADP + 843 GDP + 24 tRNA(Ala) + 19 tRNA(Arg) + 18 tRNA(Asn) + 31 tRNA(Asp) + 2 tRNA(Cys) + 15 tRNA(Gln) + 24 tRNA(Glu) + 27 tRNA(Gly) + 7 tRNA(His) + 36 tRNA(Ile) + 35 tRNA(Leu) + 47 tRNA(Lys) + 16 tRNA(Met) + 21 tRNA(Phe) + 12 tRNA(Pro) + 22 tRNA(Ser) + 29 tRNA(Thr) + 4 tRNA(Trp) + 12 tRNA(Tyr) + 20 tRNA(Val) + YNL009W_peptide | cytoplasm | - | - | -
r_YNL029C_peptide_translation | 2094 H2O + 1047 ATP + 1047 GTP + 20 Ala-tRNA(Ala) + 27 Arg-tRNA(Arg) + 33 Asn-tRNA(Asn) + 38 Asp-tRNA(Asp) + 13 Cys-tRNA(Cys) + 16 Gln-tRNA(Gln) + 40 Glu-tRNA(Glu) + 27 Gly-tRNA(Gly) + 17 His-tRNA(His) + 36 Ile-tRNA(Ile) + 42 Leu-tRNA(Leu) + 33 Lys-tRNA(Lys) + 12 Met-tRNA(Met) + 41 Phe-tRNA(Phe) + 16 Pro-tRNA(Pro) + 29 Ser-tRNA(Ser) + 21 Thr-tRNA(Thr) + 11 Trp-tRNA(Trp) + 26 Tyr-tRNA(Tyr) + 25 Val-tRNA(Val) -> 2094 H+ + 2094 phosphate + 1047 ADP + 1047 GDP + 20 tRNA(Ala) + 27 tRNA(Arg) + 33 tRNA(Asn) + 38 tRNA(Asp) + 13 tRNA(Cys) + 16 tRNA(Gln) + 40 tRNA(Glu) + 27 tRNA(Gly) + 17 tRNA(His) + 36 tRNA(Ile) + 42 tRNA(Leu) + 33 tRNA(Lys) + 12 tRNA(Met) + 41 tRNA(Phe) + 16 tRNA(Pro) + 29 tRNA(Ser) + 21 tRNA(Thr) + 11 tRNA(Trp) + 26 tRNA(Tyr) + 25 tRNA(Val) + YNL029C_peptide | cytoplasm | - | - | -
r_YNL036W_peptide_translation | 890 H2O + 445 ATP + 445 GTP + 11 Ala-tRNA(Ala) + 5 Arg-tRNA(Arg) + 19 Asn-tRNA(Asn) + 9 Asp-tRNA(Asp) + 9 Cys-tRNA(Cys) + 12 Gln-tRNA(Gln) + 12 Glu-tRNA(Glu) + 10 Gly-tRNA(Gly) + 10 His-tRNA(His) + 14 Ile-tRNA(Ile) + 23 Leu-tRNA(Leu) + 14 Lys-tRNA(Lys) + 4 Met-tRNA(Met) + 6 Phe-tRNA(Phe) + 7 Pro-tRNA(Pro) + 16 Ser-tRNA(Ser) + 18 Thr-tRNA(Thr) + 2 Trp-tRNA(Trp) + 8 Tyr-tRNA(Tyr) + 13 Val-tRNA(Val) -> 890 H+ + 890 phosphate + 445 ADP + 445 GDP + 11 tRNA(Ala) + 5 tRNA(Arg) + 19 tRNA(Asn) + 9 tRNA(Asp) + 9 tRNA(Cys) + 12 tRNA(Gln) + 12 tRNA(Glu) + 10 tRNA(Gly) + 10 tRNA(His) + 14 tRNA(Ile) + 23 tRNA(Leu) + 14 tRNA(Lys) + 4 tRNA(Met) + 6 tRNA(Phe) + 7 tRNA(Pro) + 16 tRNA(Ser) + 18 tRNA(Thr) + 2 tRNA(Trp) + 8 tRNA(Tyr) + 13 tRNA(Val) + YNL036W_peptide | cytoplasm | - | - | -
r_YNL037C_peptide_translation | 1446 H2O + 723 ATP + 723 GTP + 29 Ala-tRNA(Ala) + 18 Arg-tRNA(Arg) + 19 Asn-tRNA(Asn) + 18 Asp-tRNA(Asp) + 8 Gln-tRNA(Gln) + 22 Glu-tRNA(Glu) + 32 Gly-tRNA(Gly) + 10 His-tRNA(His) + 32 Ile-tRNA(Ile) + 28 Leu-tRNA(Leu) + 26 Lys-tRNA(Lys) + 9 Met-tRNA(Met) + 12 Phe-tRNA(Phe) + 13 Pro-tRNA(Pro) + 20 Ser-tRNA(Ser) + 30 Thr-tRNA(Thr) + 2 Trp-tRNA(Trp) + 8 Tyr-tRNA(Tyr) + 25 Val-tRNA(Val) -> 1446 H+ + 1446 phosphate + 723 ADP + 723 GDP + 29 tRNA(Ala) + 18 tRNA(Arg) + 19 tRNA(Asn) + 18 tRNA(Asp) + 8 tRNA(Gln) + 22 tRNA(Glu) + 32 tRNA(Gly) + 10 tRNA(His) + 32 tRNA(Ile) + 28 tRNA(Leu) + 26 tRNA(Lys) + 9 tRNA(Met) + 12 tRNA(Phe) + 13 tRNA(Pro) + 20 tRNA(Ser) + 30 tRNA(Thr) + 2 tRNA(Trp) + 8 tRNA(Tyr) + 25 tRNA(Val) + YNL037C_peptide | cytoplasm | - | - | -
r_YNL038W_peptide_translation | 922 H2O + 461 ATP + 461 GTP + 4 Ala-tRNA(Ala) + 18 Arg-tRNA(Arg) + 13 Asn-tRNA(Asn) + 6 Asp-tRNA(Asp) + 2 Cys-tRNA(Cys) + 10 Gln-tRNA(Gln) + 13 Glu-tRNA(Glu) + 11 Gly-tRNA(Gly) + 2 His-tRNA(His) + 28 Ile-tRNA(Ile) + 24 Leu-tRNA(Leu) + 18 Lys-tRNA(Lys) + 5 Met-tRNA(Met) + 18 Phe-tRNA(Phe) + 7 Pro-tRNA(Pro) + 16 Ser-tRNA(Ser) + 9 Thr-tRNA(Thr) + Trp-tRNA(Trp) + 7 Tyr-tRNA(Tyr) + 18 Val-tRNA(Val) -> 922 H+ + 922 phosphate + 461 ADP + 461 GDP + 4 tRNA(Ala) + 18 tRNA(Arg) + 13 tRNA(Asn) + 6 tRNA(Asp) + 2 tRNA(Cys) + 10 tRNA(Gln) + 13 tRNA(Glu) + 11 tRNA(Gly) + 2 tRNA(His) + 28 tRNA(Ile) + 24 tRNA(Leu) + 18 tRNA(Lys) + 5 tRNA(Met) + 18 tRNA(Phe) + 7 tRNA(Pro) + 16 tRNA(Ser) + 9 tRNA(Thr) + tRNA(Trp) + 7 tRNA(Tyr) + 18 tRNA(Val) + YNL038W_peptide | cytoplasm | - | - | -
r_YNL045W_peptide_translation | 2690 H2O + 1345 ATP + 1345 GTP + 35 Ala-tRNA(Ala) + 29 Arg-tRNA(Arg) + 33 Asn-tRNA(Asn) + 46 Asp-tRNA(Asp) + 6 Cys-tRNA(Cys) + 25 Gln-tRNA(Gln) + 39 Glu-tRNA(Glu) + 28 Gly-tRNA(Gly) + 21 His-tRNA(His) + 42 Ile-tRNA(Ile) + 66 Leu-tRNA(Leu) + 46 Lys-tRNA(Lys) + 10 Met-tRNA(Met) + 47 Phe-tRNA(Phe) + 34 Pro-tRNA(Pro) + 53 Ser-tRNA(Ser) + 42 Thr-tRNA(Thr) + 13 Trp-tRNA(Trp) + 23 Tyr-tRNA(Tyr) + 34 Val-tRNA(Val) -> 2690 H+ + 2690 phosphate + 1345 ADP + 1345 GDP + 35 tRNA(Ala) + 29 tRNA(Arg) + 33 tRNA(Asn) + 46 tRNA(Asp) + 6 tRNA(Cys) + 25 tRNA(Gln) + 39 tRNA(Glu) + 28 tRNA(Gly) + 21 tRNA(His) + 42 tRNA(Ile) + 66 tRNA(Leu) + 46 tRNA(Lys) + 10 tRNA(Met) + 47 tRNA(Phe) + 34 tRNA(Pro) + 53 tRNA(Ser) + 42 tRNA(Thr) + 13 tRNA(Trp) + 23 tRNA(Tyr) + 34 tRNA(Val) + YNL045W_peptide | cytoplasm | - | - | -
r_YNL048W_peptide_translation | 2198 H2O + 1099 ATP + 1099 GTP + 24 Ala-tRNA(Ala) + 16 Arg-tRNA(Arg) + 32 Asn-tRNA(Asn) + 30 Asp-tRNA(Asp) + 7 Cys-tRNA(Cys) + 16 Gln-tRNA(Gln) + 26 Glu-tRNA(Glu) + 30 Gly-tRNA(Gly) + 9 His-tRNA(His) + 47 Ile-tRNA(Ile) + 50 Leu-tRNA(Leu) + 53 Lys-tRNA(Lys) + 12 Met-tRNA(Met) + 34 Phe-tRNA(Phe) + 27 Pro-tRNA(Pro) + 39 Ser-tRNA(Ser) + 24 Thr-tRNA(Thr) + 15 Trp-tRNA(Trp) + 24 Tyr-tRNA(Tyr) + 34 Val-tRNA(Val) -> 2198 H+ + 2198 phosphate + 1099 ADP + 1099 GDP + 24 tRNA(Ala) + 16 tRNA(Arg) + 32 tRNA(Asn) + 30 tRNA(Asp) + 7 tRNA(Cys) + 16 tRNA(Gln) + 26 tRNA(Glu) + 30 tRNA(Gly) + 9 tRNA(His) + 47 tRNA(Ile) + 50 tRNA(Leu) + 53 tRNA(Lys) + 12 tRNA(Met) + 34 tRNA(Phe) + 27 tRNA(Pro) + 39 tRNA(Ser) + 24 tRNA(Thr) + 15 tRNA(Trp) + 24 tRNA(Tyr) + 34 tRNA(Val) + YNL048W_peptide | cytoplasm | - | - | -
r_YNL052W_peptide_translation | 618 H2O + 309 ATP + 309 GTP + 14 Ala-tRNA(Ala) + 9 Arg-tRNA(Arg) + 7 Asn-tRNA(Asn) + 5 Asp-tRNA(Asp) + 11 Gln-tRNA(Gln) + 8 Glu-tRNA(Glu) + 12 Gly-tRNA(Gly) + His-tRNA(His) + 4 Ile-tRNA(Ile) + 13 Leu-tRNA(Leu) + 11 Lys-tRNA(Lys) + 6 Met-tRNA(Met) + 5 Phe-tRNA(Phe) + 6 Pro-tRNA(Pro) + 15 Ser-tRNA(Ser) + 7 Thr-tRNA(Thr) + 6 Trp-tRNA(Trp) + 4 Tyr-tRNA(Tyr) + 10 Val-tRNA(Val) -> 618 H+ + 618 phosphate + 309 ADP + 309 GDP + 14 tRNA(Ala) + 9 tRNA(Arg) + 7 tRNA(Asn) + 5 tRNA(Asp) + 11 tRNA(Gln) + 8 tRNA(Glu) + 12 tRNA(Gly) + tRNA(His) + 4 tRNA(Ile) + 13 tRNA(Leu) + 11 tRNA(Lys) + 6 tRNA(Met) + 5 tRNA(Phe) + 6 tRNA(Pro) + 15 tRNA(Ser) + 7 tRNA(Thr) + 6 tRNA(Trp) + 4 tRNA(Tyr) + 10 tRNA(Val) + YNL052W_peptide | cytoplasm | - | - | -
r_YNL065W_peptide_translation | 2350 H2O + 1175 ATP + 1175 GTP + 33 Ala-tRNA(Ala) + 25 Arg-tRNA(Arg) + 20 Asn-tRNA(Asn) + 23 Asp-tRNA(Asp) + 15 Cys-tRNA(Cys) + 17 Gln-tRNA(Gln) + 20 Glu-tRNA(Glu) + 46 Gly-tRNA(Gly) + 7 His-tRNA(His) + 48 Ile-tRNA(Ile) + 64 Leu-tRNA(Leu) + 32 Lys-tRNA(Lys) + 19 Met-tRNA(Met) + 38 Phe-tRNA(Phe) + 25 Pro-tRNA(Pro) + 51 Ser-tRNA(Ser) + 42 Thr-tRNA(Thr) + 10 Trp-tRNA(Trp) + 21 Tyr-tRNA(Tyr) + 31 Val-tRNA(Val) -> 2350 H+ + 2350 phosphate + 1175 ADP + 1175 GDP + 33 tRNA(Ala) + 25 tRNA(Arg) + 20 tRNA(Asn) + 23 tRNA(Asp) + 15 tRNA(Cys) + 17 tRNA(Gln) + 20 tRNA(Glu) + 46 tRNA(Gly) + 7 tRNA(His) + 48 tRNA(Ile) + 64 tRNA(Leu) + 32 tRNA(Lys) + 19 tRNA(Met) + 38 tRNA(Phe) + 25 tRNA(Pro) + 51 tRNA(Ser) + 42 tRNA(Thr) + 10 tRNA(Trp) + 21 tRNA(Tyr) + 31 tRNA(Val) + YNL065W_peptide | cytoplasm | - | - | -
r_YNL071W_peptide_translation | 1934 H2O + 967 ATP + 967 GTP + 55 Ala-tRNA(Ala) + 18 Arg-tRNA(Arg) + 20 Asn-tRNA(Asn) + 22 Asp-tRNA(Asp) + 3 Cys-tRNA(Cys) + 18 Gln-tRNA(Gln) + 34 Glu-tRNA(Glu) + 25 Gly-tRNA(Gly) + 3 His-tRNA(His) + 36 Ile-tRNA(Ile) + 34 Leu-tRNA(Leu) + 39 Lys-tRNA(Lys) + 11 Met-tRNA(Met) + 13 Phe-tRNA(Phe) + 29 Pro-tRNA(Pro) + 46 Ser-tRNA(Ser) + 36 Thr-tRNA(Thr) + 2 Trp-tRNA(Trp) + 9 Tyr-tRNA(Tyr) + 30 Val-tRNA(Val) -> 1934 H+ + 1934 phosphate + 967 ADP + 967 GDP + 55 tRNA(Ala) + 18 tRNA(Arg) + 20 tRNA(Asn) + 22 tRNA(Asp) + 3 tRNA(Cys) + 18 tRNA(Gln) + 34 tRNA(Glu) + 25 tRNA(Gly) + 3 tRNA(His) + 36 tRNA(Ile) + 34 tRNA(Leu) + 39 tRNA(Lys) + 11 tRNA(Met) + 13 tRNA(Phe) + 29 tRNA(Pro) + 46 tRNA(Ser) + 36 tRNA(Thr) + 2 tRNA(Trp) + 9 tRNA(Tyr) + 30 tRNA(Val) + YNL071W_peptide | cytoplasm | - | - | -
r_YNL073W_peptide_translation | 2310 H2O + 1155 ATP + 1155 GTP + 21 Ala-tRNA(Ala) + 30 Arg-tRNA(Arg) + 35 Asn-tRNA(Asn) + 31 Asp-tRNA(Asp) + 9 Cys-tRNA(Cys) + 27 Gln-tRNA(Gln) + 35 Glu-tRNA(Glu) + 28 Gly-tRNA(Gly) + 9 His-tRNA(His) + 36 Ile-tRNA(Ile) + 72 Leu-tRNA(Leu) + 48 Lys-tRNA(Lys) + 13 Met-tRNA(Met) + 30 Phe-tRNA(Phe) + 27 Pro-tRNA(Pro) + 44 Ser-tRNA(Ser) + 29 Thr-tRNA(Thr) + 4 Trp-tRNA(Trp) + 20 Tyr-tRNA(Tyr) + 29 Val-tRNA(Val) -> 2310 H+ + 2310 phosphate + 1155 ADP + 1155 GDP + 21 tRNA(Ala) + 30 tRNA(Arg) + 35 tRNA(Asn) + 31 tRNA(Asp) + 9 tRNA(Cys) + 27 tRNA(Gln) + 35 tRNA(Glu) + 28 tRNA(Gly) + 9 tRNA(His) + 36 tRNA(Ile) + 72 tRNA(Leu) + 48 tRNA(Lys) + 13 tRNA(Met) + 30 tRNA(Phe) + 27 tRNA(Pro) + 44 tRNA(Ser) + 29 tRNA(Thr) + 4 tRNA(Trp) + 20 tRNA(Tyr) + 29 tRNA(Val) + YNL073W_peptide | cytoplasm | - | - | -
r_YNL092W_peptide_translation | 1606 H2O + 803 ATP + 803 GTP + 20 Ala-tRNA(Ala) + 17 Arg-tRNA(Arg) + 26 Asn-tRNA(Asn) + 21 Asp-tRNA(Asp) + 11 Cys-tRNA(Cys) + 12 Gln-tRNA(Gln) + 26 Glu-tRNA(Glu) + 26 Gly-tRNA(Gly) + 9 His-tRNA(His) + 31 Ile-tRNA(Ile) + 36 Leu-tRNA(Leu) + 22 Lys-tRNA(Lys) + 13 Met-tRNA(Met) + 17 Phe-tRNA(Phe) + 17 Pro-tRNA(Pro) + 36 Ser-tRNA(Ser) + 15 Thr-tRNA(Thr) + 6 Trp-tRNA(Trp) + 22 Tyr-tRNA(Tyr) + 18 Val-tRNA(Val) -> 1606 H+ + 1606 phosphate + 803 ADP + 803 GDP + 20 tRNA(Ala) + 17 tRNA(Arg) + 26 tRNA(Asn) + 21 tRNA(Asp) + 11 tRNA(Cys) + 12 tRNA(Gln) + 26 tRNA(Glu) + 26 tRNA(Gly) + 9 tRNA(His) + 31 tRNA(Ile) + 36 tRNA(Leu) + 22 tRNA(Lys) + 13 tRNA(Met) + 17 tRNA(Phe) + 17 tRNA(Pro) + 36 tRNA(Ser) + 15 tRNA(Thr) + 6 tRNA(Trp) + 22 tRNA(Tyr) + 18 tRNA(Val) + YNL092W_peptide | cytoplasm | - | - | -
r_YNL101W_peptide_translation | 2858 H2O + 1429 ATP + 1429 GTP + 35 Ala-tRNA(Ala) + 34 Arg-tRNA(Arg) + 43 Asn-tRNA(Asn) + 33 Asp-tRNA(Asp) + 4 Cys-tRNA(Cys) + 16 Gln-tRNA(Gln) + 22 Glu-tRNA(Glu) + 42 Gly-tRNA(Gly) + 15 His-tRNA(His) + 66 Ile-tRNA(Ile) + 75 Leu-tRNA(Leu) + 35 Lys-tRNA(Lys) + 21 Met-tRNA(Met) + 54 Phe-tRNA(Phe) + 35 Pro-tRNA(Pro) + 75 Ser-tRNA(Ser) + 35 Thr-tRNA(Thr) + 6 Trp-tRNA(Trp) + 22 Tyr-tRNA(Tyr) + 46 Val-tRNA(Val) -> 2858 H+ + 2858 phosphate + 1429 ADP + 1429 GDP + 35 tRNA(Ala) + 34 tRNA(Arg) + 43 tRNA(Asn) + 33 tRNA(Asp) + 4 tRNA(Cys) + 16 tRNA(Gln) + 22 tRNA(Glu) + 42 tRNA(Gly) + 15 tRNA(His) + 66 tRNA(Ile) + 75 tRNA(Leu) + 35 tRNA(Lys) + 21 tRNA(Met) + 54 tRNA(Phe) + 35 tRNA(Pro) + 75 tRNA(Ser) + 35 tRNA(Thr) + 6 tRNA(Trp) + 22 tRNA(Tyr) + 46 tRNA(Val) + YNL101W_peptide | cytoplasm | - | - | -
r_YNL104C_peptide_translation | 2482 H2O + 1241 ATP + 1241 GTP + 56 Ala-tRNA(Ala) + 33 Arg-tRNA(Arg) + 34 Asn-tRNA(Asn) + 37 Asp-tRNA(Asp) + 9 Cys-tRNA(Cys) + 22 Gln-tRNA(Gln) + 44 Glu-tRNA(Glu) + 38 Gly-tRNA(Gly) + 12 His-tRNA(His) + 35 Ile-tRNA(Ile) + 41 Leu-tRNA(Leu) + 37 Lys-tRNA(Lys) + 10 Met-tRNA(Met) + 23 Phe-tRNA(Phe) + 27 Pro-tRNA(Pro) + 55 Ser-tRNA(Ser) + 30 Thr-tRNA(Thr) + 7 Trp-tRNA(Trp) + 20 Tyr-tRNA(Tyr) + 50 Val-tRNA(Val) -> 2482 H+ + 2482 phosphate + 1241 ADP + 1241 GDP + 56 tRNA(Ala) + 33 tRNA(Arg) + 34 tRNA(Asn) + 37 tRNA(Asp) + 9 tRNA(Cys) + 22 tRNA(Gln) + 44 tRNA(Glu) + 38 tRNA(Gly) + 12 tRNA(His) + 35 tRNA(Ile) + 41 tRNA(Leu) + 37 tRNA(Lys) + 10 tRNA(Met) + 23 tRNA(Phe) + 27 tRNA(Pro) + 55 tRNA(Ser) + 30 tRNA(Thr) + 7 tRNA(Trp) + 20 tRNA(Tyr) + 50 tRNA(Val) + YNL104C_peptide | cytoplasm | - | - | -
r_YNL106C_peptide_translation | 4738 H2O + 2369 ATP + 2369 GTP + 57 Ala-tRNA(Ala) + 63 Arg-tRNA(Arg) + 63 Asn-tRNA(Asn) + 69 Asp-tRNA(Asp) + 14 Cys-tRNA(Cys) + 41 Gln-tRNA(Gln) + 71 Glu-tRNA(Glu) + 59 Gly-tRNA(Gly) + 25 His-tRNA(His) + 76 Ile-tRNA(Ile) + 105 Leu-tRNA(Leu) + 91 Lys-tRNA(Lys) + 14 Met-tRNA(Met) + 56 Phe-tRNA(Phe) + 70 Pro-tRNA(Pro) + 123 Ser-tRNA(Ser) + 75 Thr-tRNA(Thr) + 9 Trp-tRNA(Trp) + 40 Tyr-tRNA(Tyr) + 63 Val-tRNA(Val) -> 4738 H+ + 4738 phosphate + 2369 ADP + 2369 GDP + 57 tRNA(Ala) + 63 tRNA(Arg) + 63 tRNA(Asn) + 69 tRNA(Asp) + 14 tRNA(Cys) + 41 tRNA(Gln) + 71 tRNA(Glu) + 59 tRNA(Gly) + 25 tRNA(His) + 76 tRNA(Ile) + 105 tRNA(Leu) + 91 tRNA(Lys) + 14 tRNA(Met) + 56 tRNA(Phe) + 70 tRNA(Pro) + 123 tRNA(Ser) + 75 tRNA(Thr) + 9 tRNA(Trp) + 40 tRNA(Tyr) + 63 tRNA(Val) + YNL106C_peptide | cytoplasm | - | - | -
r_YNL117W_peptide_translation | 2222 H2O + 1111 ATP + 1111 GTP + 36 Ala-tRNA(Ala) + 26 Arg-tRNA(Arg) + 39 Asn-tRNA(Asn) + 31 Asp-tRNA(Asp) + 6 Cys-tRNA(Cys) + 18 Gln-tRNA(Gln) + 33 Glu-tRNA(Glu) + 30 Gly-tRNA(Gly) + 14 His-tRNA(His) + 39 Ile-tRNA(Ile) + 55 Leu-tRNA(Leu) + 36 Lys-tRNA(Lys) + 16 Met-tRNA(Met) + 21 Phe-tRNA(Phe) + 33 Pro-tRNA(Pro) + 23 Ser-tRNA(Ser) + 37 Thr-tRNA(Thr) + 8 Trp-tRNA(Trp) + 19 Tyr-tRNA(Tyr) + 35 Val-tRNA(Val) -> 2222 H+ + 2222 phosphate + 1111 ADP + 1111 GDP + 36 tRNA(Ala) + 26 tRNA(Arg) + 39 tRNA(Asn) + 31 tRNA(Asp) + 6 tRNA(Cys) + 18 tRNA(Gln) + 33 tRNA(Glu) + 30 tRNA(Gly) + 14 tRNA(His) + 39 tRNA(Ile) + 55 tRNA(Leu) + 36 tRNA(Lys) + 16 tRNA(Met) + 21 tRNA(Phe) + 33 tRNA(Pro) + 23 tRNA(Ser) + 37 tRNA(Thr) + 8 tRNA(Trp) + 19 tRNA(Tyr) + 35 tRNA(Val) + YNL117W_peptide | cytoplasm | - | - | -
r_YNL129W_peptide_translation | 966 H2O + 483 ATP + 483 GTP + 13 Ala-tRNA(Ala) + 7 Arg-tRNA(Arg) + 13 Asn-tRNA(Asn) + 25 Asp-tRNA(Asp) + 3 Cys-tRNA(Cys) + 6 Gln-tRNA(Gln) + 12 Glu-tRNA(Glu) + 9 Gly-tRNA(Gly) + 5 His-tRNA(His) + 17 Ile-tRNA(Ile) + 20 Leu-tRNA(Leu) + 28 Lys-tRNA(Lys) + 3 Met-tRNA(Met) + 14 Phe-tRNA(Phe) + 9 Pro-tRNA(Pro) + 14 Ser-tRNA(Ser) + 12 Thr-tRNA(Thr) + 4 Trp-tRNA(Trp) + 10 Tyr-tRNA(Tyr) + 17 Val-tRNA(Val) -> 966 H+ + 966 phosphate + 483 ADP + 483 GDP + 13 tRNA(Ala) + 7 tRNA(Arg) + 13 tRNA(Asn) + 25 tRNA(Asp) + 3 tRNA(Cys) + 6 tRNA(Gln) + 12 tRNA(Glu) + 9 tRNA(Gly) + 5 tRNA(His) + 17 tRNA(Ile) + 20 tRNA(Leu) + 28 tRNA(Lys) + 3 tRNA(Met) + 14 tRNA(Phe) + 9 tRNA(Pro) + 14 tRNA(Ser) + 12 tRNA(Thr) + 4 tRNA(Trp) + 10 tRNA(Tyr) + 17 tRNA(Val) + YNL129W_peptide | cytoplasm | - | - | -
r_YNL130C_peptide_translation | 1578 H2O + 789 ATP + 789 GTP + 23 Ala-tRNA(Ala) + 8 Arg-tRNA(Arg) + 11 Asn-tRNA(Asn) + 14 Asp-tRNA(Asp) + 8 Cys-tRNA(Cys) + 15 Gln-tRNA(Gln) + 10 Glu-tRNA(Glu) + 22 Gly-tRNA(Gly) + 11 His-tRNA(His) + 37 Ile-tRNA(Ile) + 41 Leu-tRNA(Leu) + 11 Lys-tRNA(Lys) + 15 Met-tRNA(Met) + 37 Phe-tRNA(Phe) + 18 Pro-tRNA(Pro) + 29 Ser-tRNA(Ser) + 29 Thr-tRNA(Thr) + 7 Trp-tRNA(Trp) + 23 Tyr-tRNA(Tyr) + 25 Val-tRNA(Val) -> 1578 H+ + 1578 phosphate + 789 ADP + 789 GDP + 23 tRNA(Ala) + 8 tRNA(Arg) + 11 tRNA(Asn) + 14 tRNA(Asp) + 8 tRNA(Cys) + 15 tRNA(Gln) + 10 tRNA(Glu) + 22 tRNA(Gly) + 11 tRNA(His) + 37 tRNA(Ile) + 41 tRNA(Leu) + 11 tRNA(Lys) + 15 tRNA(Met) + 37 tRNA(Phe) + 18 tRNA(Pro) + 29 tRNA(Ser) + 29 tRNA(Thr) + 7 tRNA(Trp) + 23 tRNA(Tyr) + 25 tRNA(Val) + YNL130C_peptide | cytoplasm | - | - | -
r_YNL141W_peptide_translation | 1394 H2O + 697 ATP + 697 GTP + 18 Ala-tRNA(Ala) + 12 Arg-tRNA(Arg) + 9 Asn-tRNA(Asn) + 28 Asp-tRNA(Asp) + 7 Cys-tRNA(Cys) + 14 Gln-tRNA(Gln) + 27 Glu-tRNA(Glu) + 18 Gly-tRNA(Gly) + 13 His-tRNA(His) + 18 Ile-tRNA(Ile) + 41 Leu-tRNA(Leu) + 26 Lys-tRNA(Lys) + 4 Met-tRNA(Met) + 20 Phe-tRNA(Phe) + 17 Pro-tRNA(Pro) + 23 Ser-tRNA(Ser) + 16 Thr-tRNA(Thr) + 4 Trp-tRNA(Trp) + 12 Tyr-tRNA(Tyr) + 21 Val-tRNA(Val) -> 1394 H+ + 1394 phosphate + 697 ADP + 697 GDP + 18 tRNA(Ala) + 12 tRNA(Arg) + 9 tRNA(Asn) + 28 tRNA(Asp) + 7 tRNA(Cys) + 14 tRNA(Gln) + 27 tRNA(Glu) + 18 tRNA(Gly) + 13 tRNA(His) + 18 tRNA(Ile) + 41 tRNA(Leu) + 26 tRNA(Lys) + 4 tRNA(Met) + 20 tRNA(Phe) + 17 tRNA(Pro) + 23 tRNA(Ser) + 16 tRNA(Thr) + 4 tRNA(Trp) + 12 tRNA(Tyr) + 21 tRNA(Val) + YNL141W_peptide | cytoplasm | - | - | -
r_YNL142W_peptide_translation | 2002 H2O + 1001 ATP + 1001 GTP + 47 Ala-tRNA(Ala) + 13 Arg-tRNA(Arg) + 20 Asn-tRNA(Asn) + 19 Asp-tRNA(Asp) + 12 Cys-tRNA(Cys) + 7 Gln-tRNA(Gln) + 13 Glu-tRNA(Glu) + 60 Gly-tRNA(Gly) + 10 His-tRNA(His) + 33 Ile-tRNA(Ile) + 48 Leu-tRNA(Leu) + 15 Lys-tRNA(Lys) + 17 Met-tRNA(Met) + 24 Phe-tRNA(Phe) + 19 Pro-tRNA(Pro) + 37 Ser-tRNA(Ser) + 36 Thr-tRNA(Thr) + 17 Trp-tRNA(Trp) + 17 Tyr-tRNA(Tyr) + 36 Val-tRNA(Val) -> 2002 H+ + 2002 phosphate + 1001 ADP + 1001 GDP + 47 tRNA(Ala) + 13 tRNA(Arg) + 20 tRNA(Asn) + 19 tRNA(Asp) + 12 tRNA(Cys) + 7 tRNA(Gln) + 13 tRNA(Glu) + 60 tRNA(Gly) + 10 tRNA(His) + 33 tRNA(Ile) + 48 tRNA(Leu) + 15 tRNA(Lys) + 17 tRNA(Met) + 24 tRNA(Phe) + 19 tRNA(Pro) + 37 tRNA(Ser) + 36 tRNA(Thr) + 17 tRNA(Trp) + 17 tRNA(Tyr) + 36 tRNA(Val) + YNL142W_peptide | cytoplasm | - | - | -
r_YNL169C_peptide_translation | 2006 H2O + 1003 ATP + 1003 GTP + 25 Ala-tRNA(Ala) + 29 Arg-tRNA(Arg) + 28 Asn-tRNA(Asn) + 21 Asp-tRNA(Asp) + 5 Cys-tRNA(Cys) + 17 Gln-tRNA(Gln) + 30 Glu-tRNA(Glu) + 36 Gly-tRNA(Gly) + 12 His-tRNA(His) + 21 Ile-tRNA(Ile) + 48 Leu-tRNA(Leu) + 32 Lys-tRNA(Lys) + 15 Met-tRNA(Met) + 33 Phe-tRNA(Phe) + 22 Pro-tRNA(Pro) + 43 Ser-tRNA(Ser) + 26 Thr-tRNA(Thr) + 8 Trp-tRNA(Trp) + 13 Tyr-tRNA(Tyr) + 37 Val-tRNA(Val) -> 2006 H+ + 2006 phosphate + 1003 ADP + 1003 GDP + 25 tRNA(Ala) + 29 tRNA(Arg) + 28 tRNA(Asn) + 21 tRNA(Asp) + 5 tRNA(Cys) + 17 tRNA(Gln) + 30 tRNA(Glu) + 36 tRNA(Gly) + 12 tRNA(His) + 21 tRNA(Ile) + 48 tRNA(Leu) + 32 tRNA(Lys) + 15 tRNA(Met) + 33 tRNA(Phe) + 22 tRNA(Pro) + 43 tRNA(Ser) + 26 tRNA(Thr) + 8 tRNA(Trp) + 13 tRNA(Tyr) + 37 tRNA(Val) + YNL169C_peptide | cytoplasm | - | - | -
r_YNL191W_peptide_translation | 1434 H2O + 717 ATP + 717 GTP + 24 Ala-tRNA(Ala) + 22 Arg-tRNA(Arg) + 16 Asn-tRNA(Asn) + 23 Asp-tRNA(Asp) + 6 Cys-tRNA(Cys) + 8 Gln-tRNA(Gln) + 21 Glu-tRNA(Glu) + 20 Gly-tRNA(Gly) + 11 His-tRNA(His) + 20 Ile-tRNA(Ile) + 37 Leu-tRNA(Leu) + 21 Lys-tRNA(Lys) + 7 Met-tRNA(Met) + 17 Phe-tRNA(Phe) + 19 Pro-tRNA(Pro) + 28 Ser-tRNA(Ser) + 25 Thr-tRNA(Thr) + 3 Trp-tRNA(Trp) + 12 Tyr-tRNA(Tyr) + 18 Val-tRNA(Val) -> 1434 H+ + 1434 phosphate + 717 ADP + 717 GDP + 24 tRNA(Ala) + 22 tRNA(Arg) + 16 tRNA(Asn) + 23 tRNA(Asp) + 6 tRNA(Cys) + 8 tRNA(Gln) + 21 tRNA(Glu) + 20 tRNA(Gly) + 11 tRNA(His) + 20 tRNA(Ile) + 37 tRNA(Leu) + 21 tRNA(Lys) + 7 tRNA(Met) + 17 tRNA(Phe) + 19 tRNA(Pro) + 28 tRNA(Ser) + 25 tRNA(Thr) + 3 tRNA(Trp) + 12 tRNA(Tyr) + 18 tRNA(Val) + YNL191W_peptide | cytoplasm | - | - | -
r_YNL192W_peptide_translation | 4530 H2O + 2265 ATP + 2265 GTP + 50 Ala-tRNA(Ala) + 52 Arg-tRNA(Arg) + 92 Asn-tRNA(Asn) + 58 Asp-tRNA(Asp) + 16 Cys-tRNA(Cys) + 42 Gln-tRNA(Gln) + 67 Glu-tRNA(Glu) + 58 Gly-tRNA(Gly) + 22 His-tRNA(His) + 78 Ile-tRNA(Ile) + 95 Leu-tRNA(Leu) + 57 Lys-tRNA(Lys) + 30 Met-tRNA(Met) + 66 Phe-tRNA(Phe) + 45 Pro-tRNA(Pro) + 102 Ser-tRNA(Ser) + 65 Thr-tRNA(Thr) + 14 Trp-tRNA(Trp) + 62 Tyr-tRNA(Tyr) + 61 Val-tRNA(Val) -> 4530 H+ + 4530 phosphate + 2265 ADP + 2265 GDP + 50 tRNA(Ala) + 52 tRNA(Arg) + 92 tRNA(Asn) + 58 tRNA(Asp) + 16 tRNA(Cys) + 42 tRNA(Gln) + 67 tRNA(Glu) + 58 tRNA(Gly) + 22 tRNA(His) + 78 tRNA(Ile) + 95 tRNA(Leu) + 57 tRNA(Lys) + 30 tRNA(Met) + 66 tRNA(Phe) + 45 tRNA(Pro) + 102 tRNA(Ser) + 65 tRNA(Thr) + 14 tRNA(Trp) + 62 tRNA(Tyr) + 61 tRNA(Val) + YNL192W_peptide | cytoplasm | - | - | -
r_YNL202W_peptide_translation | 1174 H2O + 587 ATP + 587 GTP + 36 Ala-tRNA(Ala) + 9 Arg-tRNA(Arg) + 12 Asn-tRNA(Asn) + 14 Asp-tRNA(Asp) + 5 Cys-tRNA(Cys) + 7 Gln-tRNA(Gln) + 14 Glu-tRNA(Glu) + 29 Gly-tRNA(Gly) + 4 His-tRNA(His) + 16 Ile-tRNA(Ile) + 27 Leu-tRNA(Leu) + 27 Lys-tRNA(Lys) + 4 Met-tRNA(Met) + 15 Phe-tRNA(Phe) + 8 Pro-tRNA(Pro) + 15 Ser-tRNA(Ser) + 17 Thr-tRNA(Thr) + 2 Trp-tRNA(Trp) + 7 Tyr-tRNA(Tyr) + 25 Val-tRNA(Val) -> 1174 H+ + 1174 phosphate + 587 ADP + 587 GDP + 36 tRNA(Ala) + 9 tRNA(Arg) + 12 tRNA(Asn) + 14 tRNA(Asp) + 5 tRNA(Cys) + 7 tRNA(Gln) + 14 tRNA(Glu) + 29 tRNA(Gly) + 4 tRNA(His) + 16 tRNA(Ile) + 27 tRNA(Leu) + 27 tRNA(Lys) + 4 tRNA(Met) + 15 tRNA(Phe) + 8 tRNA(Pro) + 15 tRNA(Ser) + 17 tRNA(Thr) + 2 tRNA(Trp) + 7 tRNA(Tyr) + 25 tRNA(Val) + YNL202W_peptide | cytoplasm | - | - | -